Pathway: Aminobenzoate degradation - Salmonella enterica subsp. enterica serovar Typhimurium SL1344
KEGG pathway sey00627
Organism: Salmonella enterica subsp. enterica serovar Typhimurium SL1344 (Prokaryotes > Bacteria > Enterobacteria > Salmonella)
Genes are placed on KEGG's reference pathway by orthology. The organism may not use every step.
Class: Metabolism > Xenobiotics biodegradation and metabolism

Reactions:
  Benzoyl phosphate => Benzoate. Benzoyl phosphate + H2O <=> Benzoate + Orthophosphate (R01421, EC 3.6.1.7). Catalysed by acylphosphatase: yccX (SL1344_1023).
  Phenol => 4-Hydroxybenzoate. 4-Hydroxybenzoate <=> Phenol + CO2 (R01238, EC 4.1.1.61). Catalysed by vanillate/4-hydroxybenzoate decarboxylase subunit C: SL1344_2901; flavin prenyltransferase: ubiX (SL1344_2325), SL1344_2900; vanillate/4-hydroxybenzoate decarboxylase subunit D: SL1344_2902.
  3-Hydroxy-5-oxohexanoate => 3-Hydroxy-5-oxohexanoyl-CoA. 3-Hydroxy-5-oxohexanoate + Acetyl-CoA <=> 3-Hydroxy-5-oxohexanoyl-CoA + Acetate (R07832, EC 2.8.3.8). Catalysed by acetate CoA-transferase: ydiF (SL1344_1291).
